Cardiolipin Biosynthesis CL(22:5(7Z,10Z,13Z,16Z,19Z)/20:4(5Z,8Z,11Z,14Z)/22:5(7Z,10Z,13Z,16Z,19Z)/20:5(5Z,8Z,11Z,14Z,17Z)) (SMP0337088)

Organism: Mus musculus
Category: Metabolite Pathway / Metabolic

Description:
Cardiolipin (CL) is an important component of the inner mitochondrial membrane where it constitutes about 20% of the total lipid composition. It is essential for the optimal function of numerous enzymes that are involved in mitochondrial energy metabolism (Wikipedia). Cardiolipin biosynthesis occurs mainly in the mitochondria, but there also exists an alternative synthesis route for CDP-diacylglycerol that takes place in the endoplasmic reticulum. This second route may supplement this pathway. All membrane-localized enzymes are coloured dark green in the image. First, dihydroxyacetone phosphate (or glycerone phosphate) from glycolysis is used by the cytosolic enzyme glycerol-3-phosphate dehydrogenase [NAD(+)] to synthesize sn-glycerol 3-phosphate. Second, the mitochondrial outer membrane enzyme glycerol-3-phosphate acyltransferase esterifies an acyl-group to the sn-1 position of sn-glycerol 3-phosphate to form 1-acyl-sn-glycerol 3-phosphate (lysophosphatidic acid or LPA). Third, the enzyme 1-acyl-sn-glycerol-3-phosphate acyltransferase converts LPA into phosphatidic acid (PA or 1,2-diacyl-sn-glycerol 3-phosphate) by esterifying an acyl-group to the sn-2 position of the glycerol backbone. PA is then transferred to the inner mitochondrial membrane to continue cardiolipin synthesis. Fourth, magnesium-dependent phosphatidate cytidylyltransferase catalyzes the conversion of PA into CDP-diacylglycerol. Fifth, CDP-diacylglycerol--glycerol-3-phosphate 3-phosphatidyltransferase synthesizes phosphatidylglycerophosphate (PGP). Sixth, phosphatidylglycerophosphatase and protein-tyrosine phosphatase dephosphorylates PGP to form phosphatidylglycerol (PG). Last, cardiolipin synthase catalyzes the synthesis of cardiolipin by transferring a phosphatidyl group from a second CDP-diacylglycerol to PG. It requires a divalent metal cation cofactor.

References:
PMID 3027100, PMID 3755721, PMID 3015943, PMID 1721057, PMID 16682971, PMID 16141072